EMBL GEMs Actinomyces meyeri W712: Pentose phosphate pathway
Organism: Actinomyces meyeri W712
11 reactions and 10 genes.
The model file names no subsystems; reactions are grouped by the subsystem or pathway that their identifiers have in BiGG, VMH, KEGG or MetaCyc, so a group may be only a fragment of its pathway.

- 2-Dehydro-3-deoxy-D-gluconate 6-phosphate → Glyceraldehyde 3-phosphate + Pyruvate in the cytosol. 2-dehydro-3-deoxy-phosphogluconate aldolase (EC 4.1.2.55), encoded by WP_050695533.1.
- Glyceraldehyde 3-phosphate + Sedoheptulose 7-phosphate ⇌ D-Erythrose 4-phosphate + D-Fructose 6-phosphate in the cytosol. Transaldolase (EC 2.2.1.2), encoded by WP_050694335.1.
- Sedoheptulose 1,7-bisphosphate ⇌ Dihydroxyacetone phosphate + D-Erythrose 4-phosphate in the cytosol. Sedoheptulose 1,7-bisphosphate D-glyceraldehyde-3-phosphate-lyase (EC 4.1.2.13), no gene assigned.
- D-Erythrose 4-phosphate + D-Xylulose 5-phosphate ⇌ D-Fructose 6-phosphate + Glyceraldehyde 3-phosphate in the cytosol. Transketolase (EC 2.2.1.1), encoded by WP_050694731.1.
- Alpha-D-Ribose 5-phosphate + D-Xylulose 5-phosphate ⇌ Glyceraldehyde 3-phosphate + Sedoheptulose 7-phosphate in the cytosol. Transketolase (EC 2.2.1.1), encoded by WP_050694731.1.
- ATP + Sedoheptulose 7-phosphate → ADP + H+ + Sedoheptulose 1,7-bisphosphate in the cytosol. Phosphofructokinase (s7p) (EC 2.7.1.11), encoded by WP_050694365.1.
- D-Glucose 6-phosphate + NADP+ ⇌ 6-phospho-D-glucono-1,5-lactone + H+ + NADPH in the cytosol. Glucose 6-phosphate dehydrogenase (EC 1.1.1.49), encoded by WP_050694730.1.
- 6-phospho-D-glucono-1,5-lactone + H2O → 6-Phospho-D-gluconate + H+ in the cytosol. 6-phosphogluconolactonase (EC 3.1.1.31), encoded by WP_050694728.1.
- 6-Phospho-D-gluconate + NADP+ → CO2 + NADPH + D-Ribulose 5-phosphate in the cytosol. Phosphogluconate dehydrogenase (EC 1.1.1.44), encoded by WP_050695490.1.
- D-Ribulose 5-phosphate ⇌ D-Xylulose 5-phosphate in the cytosol. Ribulose 5-phosphate 3-epimerase (EC 5.1.3.1), encoded by WP_050695764.1.
- Alpha-D-Ribose 5-phosphate ⇌ D-Ribulose 5-phosphate in the cytosol. Ribose-5-phosphate isomerase (EC 5.3.1.6), encoded by WP_050695871.1 or WP_082175874.1.